Organism: Homo sapiens

Pathways:
Cardiolipin Biosynthesis CL(i-13:0/a-15:0/i-18:0/i-14:0) (SMP55810); Cardiolipin Biosynthesis CL(i-13:0/a-15:0/i-18:0/i-15:0) (SMP55811); Cardiolipin Biosynthesis CL(i-13:0/a-15:0/i-18:0/i-16:0) (SMP55812); Cardiolipin Biosynthesis CL(i-13:0/a-15:0/i-18:0/i-17:0) (SMP55813); Cardiolipin Biosynthesis CL(i-13:0/a-15:0/i-18:0/i-18:0) (SMP55814); Cardiolipin Biosynthesis CL(i-13:0/a-15:0/i-18:0/i-19:0) (SMP55815); Cardiolipin Biosynthesis CL(i-13:0/a-15:0/i-18:0/i-20:0) (SMP55816); Cardiolipin Biosynthesis CL(i-13:0/a-15:0/i-18:0/i-21:0) (SMP55817); Cardiolipin Biosynthesis CL(i-13:0/a-15:0/i-18:0/i-22:0) (SMP55819); Cardiolipin Biosynthesis CL(i-13:0/a-15:0/i-18:0/i-24:0) (SMP55820); Cardiolipin Biosynthesis CL(i-13:0/a-15:0/i-19:0/18:2(9Z,11Z)) (SMP55821); Cardiolipin Biosynthesis CL(i-13:0/a-15:0/i-19:0/a-13:0) (SMP55822); Cardiolipin Biosynthesis CL(i-13:0/a-15:0/i-19:0/a-15:0) (SMP55823); Cardiolipin Biosynthesis CL(i-13:0/a-15:0/i-19:0/a-17:0) (SMP55824); Cardiolipin Biosynthesis CL(i-13:0/a-15:0/i-19:0/a-21:0) (SMP55985); Cardiolipin Biosynthesis CL(i-13:0/a-15:0/i-19:0/a-25:0) (SMP55825); Cardiolipin Biosynthesis CL(i-13:0/a-15:0/i-19:0/i-12:0) (SMP55826); Cardiolipin Biosynthesis CL(i-13:0/a-15:0/i-19:0/i-13:0) (SMP55827); Cardiolipin Biosynthesis CL(i-13:0/a-15:0/i-19:0/i-14:0) (SMP55828); Cardiolipin Biosynthesis CL(i-13:0/a-15:0/i-19:0/i-15:0) (SMP55829); Cardiolipin Biosynthesis CL(i-13:0/a-15:0/i-19:0/i-16:0) (SMP55830); Cardiolipin Biosynthesis CL(i-13:0/a-15:0/i-19:0/i-17:0) (SMP55831); Cardiolipin Biosynthesis CL(i-13:0/a-15:0/i-19:0/i-18:0) (SMP55832); Cardiolipin Biosynthesis CL(i-13:0/a-15:0/i-19:0/i-19:0) (SMP55833); Cardiolipin Biosynthesis CL(i-13:0/a-15:0/i-19:0/i-20:0) (SMP55834); Cardiolipin Biosynthesis CL(i-13:0/a-15:0/i-19:0/i-21:0) (SMP55835); Cardiolipin Biosynthesis CL(i-13:0/a-15:0/i-19:0/i-22:0) (SMP55836); Cardiolipin Biosynthesis CL(i-13:0/a-15:0/i-19:0/i-24:0) (SMP55837); Cardiolipin Biosynthesis CL(i-13:0/a-15:0/i-20:0/18:2(9Z,11Z)) (SMP55838); Cardiolipin Biosynthesis CL(i-13:0/a-15:0/i-20:0/a-13:0) (SMP55839); Cardiolipin Biosynthesis CL(i-13:0/a-15:0/i-20:0/a-15:0) (SMP55840); Cardiolipin Biosynthesis CL(i-13:0/a-15:0/i-20:0/a-17:0) (SMP55841); Cardiolipin Biosynthesis CL(i-13:0/a-15:0/i-20:0/a-21:0) (SMP55842); Cardiolipin Biosynthesis CL(i-13:0/a-15:0/i-20:0/a-25:0) (SMP55843); Cardiolipin Biosynthesis CL(i-13:0/a-15:0/i-20:0/i-12:0) (SMP55844); Cardiolipin Biosynthesis CL(i-13:0/a-15:0/i-20:0/i-13:0) (SMP55845); Cardiolipin Biosynthesis CL(i-13:0/a-15:0/i-20:0/i-14:0) (SMP55846); Cardiolipin Biosynthesis CL(i-13:0/a-15:0/i-20:0/i-15:0) (SMP55847); Cardiolipin Biosynthesis CL(i-13:0/a-15:0/i-20:0/i-16:0) (SMP55848); Cardiolipin Biosynthesis CL(i-13:0/a-15:0/i-20:0/i-17:0) (SMP55849); Cardiolipin Biosynthesis CL(i-13:0/a-15:0/i-20:0/i-18:0) (SMP55850); Cardiolipin Biosynthesis CL(i-13:0/a-15:0/i-20:0/i-19:0) (SMP55851); Cardiolipin Biosynthesis CL(i-13:0/a-15:0/i-20:0/i-20:0) (SMP55852); Cardiolipin Biosynthesis CL(i-13:0/a-15:0/i-20:0/i-21:0) (SMP55853); Cardiolipin Biosynthesis CL(i-13:0/a-15:0/i-20:0/i-22:0) (SMP55854); Cardiolipin Biosynthesis CL(i-13:0/a-15:0/i-20:0/i-24:0) (SMP55855); Cardiolipin Biosynthesis CL(i-13:0/a-15:0/i-21:0/18:2(9Z,11Z)) (SMP55856); Cardiolipin Biosynthesis CL(i-13:0/a-15:0/i-21:0/a-13:0) (SMP55857); Cardiolipin Biosynthesis CL(i-13:0/a-15:0/i-21:0/a-15:0) (SMP55858); Cardiolipin Biosynthesis CL(i-13:0/a-15:0/i-21:0/a-17:0) (SMP55859); Cardiolipin Biosynthesis CL(i-13:0/a-15:0/i-21:0/a-21:0) (SMP55860); Cardiolipin Biosynthesis CL(i-13:0/a-15:0/i-21:0/a-25:0) (SMP55861); Cardiolipin Biosynthesis CL(i-13:0/a-15:0/i-21:0/i-12:0) (SMP55862); Cardiolipin Biosynthesis CL(i-13:0/a-15:0/i-21:0/i-13:0) (SMP55863); Cardiolipin Biosynthesis CL(i-13:0/a-15:0/i-21:0/i-14:0) (SMP55864); Cardiolipin Biosynthesis CL(i-13:0/a-15:0/i-21:0/i-15:0) (SMP55865); Cardiolipin Biosynthesis CL(i-13:0/a-15:0/i-21:0/i-16:0) (SMP55866); Cardiolipin Biosynthesis CL(i-13:0/a-15:0/i-21:0/i-17:0) (SMP55867); Cardiolipin Biosynthesis CL(i-13:0/a-15:0/i-21:0/i-18:0) (SMP55868); Cardiolipin Biosynthesis CL(i-13:0/a-15:0/i-21:0/i-19:0) (SMP55869); Cardiolipin Biosynthesis CL(i-13:0/a-15:0/i-21:0/i-20:0) (SMP55870); Cardiolipin Biosynthesis CL(i-13:0/a-15:0/i-21:0/i-21:0) (SMP55871); Cardiolipin Biosynthesis CL(i-13:0/a-15:0/i-21:0/i-22:0) (SMP55872); Cardiolipin Biosynthesis CL(i-13:0/a-15:0/i-21:0/i-24:0) (SMP55873); Cardiolipin Biosynthesis CL(i-13:0/a-15:0/i-22:0/18:2(9Z,11Z)) (SMP55874); Cardiolipin Biosynthesis CL(i-13:0/a-15:0/i-22:0/a-13:0) (SMP55875); Cardiolipin Biosynthesis CL(i-13:0/a-15:0/i-22:0/a-15:0) (SMP55876); Cardiolipin Biosynthesis CL(i-13:0/a-15:0/i-22:0/a-17:0) (SMP55877); Cardiolipin Biosynthesis CL(i-13:0/a-15:0/i-22:0/a-21:0) (SMP55878); Cardiolipin Biosynthesis CL(i-13:0/a-15:0/i-22:0/a-25:0) (SMP55879); Cardiolipin Biosynthesis CL(i-13:0/a-15:0/i-22:0/i-12:0) (SMP55880); Cardiolipin Biosynthesis CL(i-13:0/a-15:0/i-22:0/i-13:0) (SMP55881); Cardiolipin Biosynthesis CL(i-13:0/a-15:0/i-22:0/i-15:0) (SMP55882); Cardiolipin Biosynthesis CL(i-13:0/a-15:0/i-22:0/i-16:0) (SMP55883); Cardiolipin Biosynthesis CL(i-13:0/a-15:0/i-22:0/i-17:0) (SMP55884); Cardiolipin Biosynthesis CL(i-13:0/a-15:0/i-22:0/i-18:0) (SMP55885); Cardiolipin Biosynthesis CL(i-13:0/a-15:0/i-22:0/i-19:0) (SMP55986); Cardiolipin Biosynthesis CL(i-13:0/a-15:0/i-22:0/i-20:0) (SMP55886); Cardiolipin Biosynthesis CL(i-13:0/a-15:0/i-22:0/i-21:0) (SMP55887); Cardiolipin Biosynthesis CL(i-13:0/a-15:0/i-22:0/i-22:0) (SMP55888); Cardiolipin Biosynthesis CL(i-13:0/a-15:0/i-22:0/i-24:0) (SMP55889); Cardiolipin Biosynthesis CL(i-13:0/a-15:0/i-24:0/18:2(9Z,11Z)) (SMP55890); Cardiolipin Biosynthesis CL(i-13:0/a-15:0/i-24:0/a-13:0) (SMP55891); Cardiolipin Biosynthesis CL(i-13:0/a-15:0/i-24:0/a-15:0) (SMP55892); Cardiolipin Biosynthesis CL(i-13:0/a-15:0/i-24:0/a-17:0) (SMP55893); Cardiolipin Biosynthesis CL(i-13:0/a-15:0/i-24:0/a-21:0) (SMP55894); Cardiolipin Biosynthesis CL(i-13:0/a-15:0/i-24:0/a-25:0) (SMP55895); Cardiolipin Biosynthesis CL(i-13:0/a-15:0/i-24:0/i-12:0) (SMP55896); Cardiolipin Biosynthesis CL(i-13:0/a-15:0/i-24:0/i-13:0) (SMP55897); Cardiolipin Biosynthesis CL(i-13:0/a-15:0/i-24:0/i-14:0) (SMP55898); Cardiolipin Biosynthesis CL(i-13:0/a-15:0/i-24:0/i-15:0) (SMP55899); Cardiolipin Biosynthesis CL(i-13:0/a-15:0/i-24:0/i-16:0) (SMP55900); Cardiolipin Biosynthesis CL(i-13:0/a-15:0/i-24:0/i-17:0) (SMP55901); Cardiolipin Biosynthesis CL(i-13:0/a-15:0/i-24:0/i-18:0) (SMP55902); Cardiolipin Biosynthesis CL(i-13:0/a-15:0/i-24:0/i-19:0) (SMP55903); Cardiolipin Biosynthesis CL(i-13:0/a-15:0/i-24:0/i-20:0) (SMP55904); Cardiolipin Biosynthesis CL(i-13:0/a-15:0/i-24:0/i-21:0) (SMP55905); Cardiolipin Biosynthesis CL(i-13:0/a-15:0/i-24:0/i-22:0) (SMP55906); Cardiolipin Biosynthesis CL(i-13:0/a-15:0/i-24:0/i-24:0) (SMP55907); Cardiolipin Biosynthesis CL(i-13:0/a-17:0/18:2(9Z,11Z)/18:2(9Z,11Z)) (SMP55908); Cardiolipin Biosynthesis CL(i-13:0/a-17:0/18:2(9Z,11Z)/a-13:0) (SMP55909); Cardiolipin Biosynthesis CL(i-13:0/a-17:0/18:2(9Z,11Z)/a-15:0) (SMP55910); Cardiolipin Biosynthesis CL(i-13:0/a-17:0/18:2(9Z,11Z)/a-17:0) (SMP55911); Cardiolipin Biosynthesis CL(i-13:0/a-17:0/18:2(9Z,11Z)/a-21:0) (SMP55912); Cardiolipin Biosynthesis CL(i-13:0/a-17:0/18:2(9Z,11Z)/a-25:0) (SMP55913); Cardiolipin Biosynthesis CL(i-13:0/a-17:0/18:2(9Z,11Z)/i-12:0) (SMP55914); Cardiolipin Biosynthesis CL(i-13:0/a-17:0/18:2(9Z,11Z)/i-13:0) (SMP55915); Cardiolipin Biosynthesis CL(i-13:0/a-17:0/18:2(9Z,11Z)/i-14:0) (SMP55916); Cardiolipin Biosynthesis CL(i-13:0/a-17:0/18:2(9Z,11Z)/i-15:0) (SMP55917); Cardiolipin Biosynthesis CL(i-13:0/a-17:0/18:2(9Z,11Z)/i-16:0) (SMP55918); Cardiolipin Biosynthesis CL(i-13:0/a-17:0/18:2(9Z,11Z)/i-17:0) (SMP55919); Cardiolipin Biosynthesis CL(i-13:0/a-17:0/18:2(9Z,11Z)/i-18:0) (SMP55920); Cardiolipin Biosynthesis CL(i-13:0/a-17:0/18:2(9Z,11Z)/i-19:0) (SMP55921); Cardiolipin Biosynthesis CL(i-13:0/a-17:0/18:2(9Z,11Z)/i-20:0) (SMP55922); Cardiolipin Biosynthesis CL(i-13:0/a-17:0/18:2(9Z,11Z)/i-21:0) (SMP55923); Cardiolipin Biosynthesis CL(i-13:0/a-17:0/18:2(9Z,11Z)/i-22:0) (SMP55924); Cardiolipin Biosynthesis CL(i-13:0/a-17:0/18:2(9Z,11Z)/i-24:0) (SMP55925); Cardiolipin Biosynthesis CL(i-13:0/a-17:0/a-13:0/18:2(9Z,11Z)) (SMP55926); Cardiolipin Biosynthesis CL(i-13:0/a-17:0/a-13:0/a-13:0) (SMP55927); Cardiolipin Biosynthesis CL(i-13:0/a-17:0/a-13:0/a-15:0) (SMP55928); Cardiolipin Biosynthesis CL(i-13:0/a-17:0/a-13:0/a-17:0) (SMP55929); Cardiolipin Biosynthesis CL(i-13:0/a-17:0/a-13:0/a-21:0) (SMP55930); Cardiolipin Biosynthesis CL(i-13:0/a-17:0/a-13:0/a-25:0) (SMP55931); Cardiolipin Biosynthesis CL(i-13:0/a-17:0/a-13:0/i-12:0) (SMP55932); Cardiolipin Biosynthesis CL(i-13:0/a-17:0/a-13:0/i-13:0) (SMP55933); Cardiolipin Biosynthesis CL(i-13:0/a-17:0/a-13:0/i-14:0) (SMP55934); Cardiolipin Biosynthesis CL(i-13:0/a-17:0/a-13:0/i-15:0) (SMP55935); Cardiolipin Biosynthesis CL(i-13:0/a-17:0/a-13:0/i-16:0) (SMP55936); Cardiolipin Biosynthesis CL(i-13:0/a-17:0/a-13:0/i-17:0) (SMP55937); Cardiolipin Biosynthesis CL(i-13:0/a-17:0/a-13:0/i-18:0) (SMP55938); Cardiolipin Biosynthesis CL(i-13:0/a-17:0/a-13:0/i-19:0) (SMP55939); Cardiolipin Biosynthesis CL(i-13:0/a-17:0/a-13:0/i-20:0) (SMP55940); Cardiolipin Biosynthesis CL(i-13:0/a-17:0/a-13:0/i-21:0) (SMP55941); Cardiolipin Biosynthesis CL(i-13:0/a-17:0/a-13:0/i-22:0) (SMP55942); Cardiolipin Biosynthesis CL(i-13:0/a-17:0/a-13:0/i-24:0) (SMP55943); Cardiolipin Biosynthesis CL(i-13:0/a-17:0/a-15:0/18:2(9Z,11Z)) (SMP55944); Cardiolipin Biosynthesis CL(i-13:0/a-17:0/a-15:0/a-13:0) (SMP55945); Cardiolipin Biosynthesis CL(i-13:0/a-17:0/a-15:0/a-15:0) (SMP55946); Cardiolipin Biosynthesis CL(i-13:0/a-17:0/a-15:0/a-17:0) (SMP55947); Cardiolipin Biosynthesis CL(i-13:0/a-17:0/a-15:0/a-21:0) (SMP55948); Cardiolipin Biosynthesis CL(i-13:0/a-17:0/a-15:0/a-25:0) (SMP55949); Cardiolipin Biosynthesis CL(i-13:0/a-17:0/a-15:0/i-12:0) (SMP55950); Cardiolipin Biosynthesis CL(i-13:0/a-17:0/a-15:0/i-13:0) (SMP55951); Cardiolipin Biosynthesis CL(i-13:0/a-17:0/a-15:0/i-14:0) (SMP55952); Cardiolipin Biosynthesis CL(i-13:0/a-17:0/a-15:0/i-15:0) (SMP55953); Cardiolipin Biosynthesis CL(i-13:0/a-17:0/a-15:0/i-16:0) (SMP55954); Cardiolipin Biosynthesis CL(i-13:0/a-17:0/a-15:0/i-17:0) (SMP55955); Cardiolipin Biosynthesis CL(i-13:0/a-17:0/a-15:0/i-18:0) (SMP55956); Cardiolipin Biosynthesis CL(i-13:0/a-17:0/a-15:0/i-19:0) (SMP55957); Cardiolipin Biosynthesis CL(i-13:0/a-17:0/a-15:0/i-20:0) (SMP55958); Cardiolipin Biosynthesis CL(i-13:0/a-17:0/a-15:0/i-21:0) (SMP55959); Cardiolipin Biosynthesis CL(i-13:0/a-17:0/a-15:0/i-22:0) (SMP55960); Cardiolipin Biosynthesis CL(i-13:0/a-17:0/a-15:0/i-24:0) (SMP55961); Cardiolipin Biosynthesis CL(i-13:0/a-17:0/a-17:0/18:2(9Z,11Z)) (SMP55962); Cardiolipin Biosynthesis CL(i-13:0/a-17:0/a-17:0/a-13:0) (SMP55963); Cardiolipin Biosynthesis CL(i-13:0/a-17:0/a-17:0/a-15:0) (SMP55964); Cardiolipin Biosynthesis CL(i-13:0/a-17:0/a-17:0/a-17:0) (SMP55965); Cardiolipin Biosynthesis CL(i-13:0/a-17:0/a-17:0/a-21:0) (SMP55966); Cardiolipin Biosynthesis CL(i-13:0/a-17:0/a-17:0/a-25:0) (SMP55967); Cardiolipin Biosynthesis CL(i-13:0/a-17:0/a-17:0/i-12:0) (SMP55968); Cardiolipin Biosynthesis CL(i-13:0/a-17:0/a-17:0/i-13:0) (SMP55969); Cardiolipin Biosynthesis CL(i-13:0/a-17:0/a-17:0/i-14:0) (SMP55971); Cardiolipin Biosynthesis CL(i-13:0/a-17:0/a-17:0/i-15:0) (SMP55972); Cardiolipin Biosynthesis CL(i-13:0/a-17:0/a-17:0/i-16:0) (SMP55973); Cardiolipin Biosynthesis CL(i-13:0/a-17:0/a-17:0/i-17:0) (SMP55974); Cardiolipin Biosynthesis CL(i-13:0/a-17:0/a-17:0/i-18:0) (SMP55975); Cardiolipin Biosynthesis CL(i-13:0/a-17:0/a-17:0/i-19:0) (SMP55976); Cardiolipin Biosynthesis CL(i-13:0/a-17:0/a-17:0/i-20:0) (SMP55977); Cardiolipin Biosynthesis CL(i-13:0/a-17:0/a-17:0/i-22:0) (SMP55978); Cardiolipin Biosynthesis CL(i-13:0/a-17:0/a-17:0/i-24:0) (SMP55979); Cardiolipin Biosynthesis CL(i-13:0/a-17:0/a-21:0/18:2(9Z,11Z)) (SMP55980); Cardiolipin Biosynthesis CL(i-13:0/a-17:0/a-21:0/a-13:0) (SMP55981); Cardiolipin Biosynthesis CL(i-13:0/a-17:0/a-21:0/a-15:0) (SMP55982); Cardiolipin Biosynthesis CL(i-13:0/a-17:0/a-21:0/a-17:0) (SMP55983); Cardiolipin Biosynthesis CL(i-13:0/a-17:0/a-21:0/a-21:0) (SMP55984); Cardiolipin Biosynthesis CL(i-13:0/a-17:0/a-21:0/a-25:0) (SMP55987); Cardiolipin Biosynthesis CL(i-13:0/a-17:0/a-21:0/i-12:0) (SMP55988); Cardiolipin Biosynthesis CL(i-13:0/a-17:0/a-21:0/i-13:0) (SMP55989); Cardiolipin Biosynthesis CL(i-13:0/a-17:0/a-21:0/i-14:0) (SMP55990); Cardiolipin Biosynthesis CL(i-13:0/a-17:0/a-21:0/i-15:0) (SMP55991); Cardiolipin Biosynthesis CL(i-13:0/a-17:0/a-21:0/i-16:0) (SMP55992); Cardiolipin Biosynthesis CL(i-13:0/a-17:0/a-21:0/i-17:0) (SMP55993); Cardiolipin Biosynthesis CL(i-13:0/a-17:0/a-21:0/i-18:0) (SMP55994); Cardiolipin Biosynthesis CL(i-13:0/a-17:0/a-21:0/i-19:0) (SMP55995); Cardiolipin Biosynthesis CL(i-13:0/a-17:0/a-21:0/i-20:0) (SMP55996); Cardiolipin Biosynthesis CL(i-13:0/a-17:0/a-21:0/i-21:0) (SMP55997); Cardiolipin Biosynthesis CL(i-13:0/a-17:0/a-21:0/i-22:0) (SMP55998); Cardiolipin Biosynthesis CL(i-13:0/a-17:0/a-21:0/i-24:0) (SMP55999); Cardiolipin Biosynthesis CL(i-13:0/a-17:0/a-25:0/18:2(9Z,11Z)) (SMP56000); Cardiolipin Biosynthesis CL(i-13:0/a-17:0/a-25:0/a-13:0) (SMP56001); Cardiolipin Biosynthesis CL(i-13:0/a-17:0/a-25:0/a-15:0) (SMP56002); Cardiolipin Biosynthesis CL(i-13:0/a-17:0/a-25:0/a-17:0) (SMP56003); Cardiolipin Biosynthesis CL(i-13:0/a-17:0/a-25:0/a-21:0) (SMP56004); Cardiolipin Biosynthesis CL(i-13:0/a-17:0/a-25:0/a-25:0) (SMP56005); Cardiolipin Biosynthesis CL(i-13:0/a-17:0/a-25:0/i-12:0) (SMP56006); Cardiolipin Biosynthesis CL(i-13:0/a-17:0/a-25:0/i-13:0) (SMP56007); Cardiolipin Biosynthesis CL(i-13:0/a-17:0/a-25:0/i-14:0) (SMP56008); Cardiolipin Biosynthesis CL(i-13:0/a-17:0/a-25:0/i-15:0) (SMP56009); Cardiolipin Biosynthesis CL(i-13:0/a-17:0/a-25:0/i-16:0) (SMP56010); Cardiolipin Biosynthesis CL(i-13:0/a-17:0/a-25:0/i-17:0) (SMP56011); Cardiolipin Biosynthesis CL(i-13:0/a-17:0/a-25:0/i-18:0) (SMP56012); Cardiolipin Biosynthesis CL(i-13:0/a-17:0/a-25:0/i-19:0) (SMP56013); Cardiolipin Biosynthesis CL(i-13:0/a-17:0/a-25:0/i-20:0) (SMP56014); Cardiolipin Biosynthesis CL(i-13:0/a-17:0/a-25:0/i-21:0) (SMP56015); Cardiolipin Biosynthesis CL(i-13:0/a-17:0/a-25:0/i-22:0) (SMP56016); Cardiolipin Biosynthesis CL(i-13:0/a-17:0/a-25:0/i-24:0) (SMP56017); Cardiolipin Biosynthesis CL(i-13:0/a-17:0/i-12:0/18:2(9Z,11Z)) (SMP56018); Cardiolipin Biosynthesis CL(i-13:0/a-17:0/i-12:0/a-13:0) (SMP56019); Cardiolipin Biosynthesis CL(i-13:0/a-17:0/i-12:0/a-15:0) (SMP56020); Cardiolipin Biosynthesis CL(i-13:0/a-17:0/i-12:0/a-17:0) (SMP56021); Cardiolipin Biosynthesis CL(i-13:0/a-17:0/i-12:0/a-21:0) (SMP56022); Cardiolipin Biosynthesis CL(i-13:0/a-17:0/i-12:0/a-25:0) (SMP56023); Cardiolipin Biosynthesis CL(i-13:0/a-17:0/i-12:0/i-12:0) (SMP56024); Cardiolipin Biosynthesis CL(i-13:0/a-17:0/i-12:0/i-13:0) (SMP56025); Cardiolipin Biosynthesis CL(i-13:0/a-17:0/i-12:0/i-14:0) (SMP56026); Cardiolipin Biosynthesis CL(i-13:0/a-17:0/i-12:0/i-15:0) (SMP56027); Cardiolipin Biosynthesis CL(i-13:0/a-17:0/i-12:0/i-16:0) (SMP56028); Cardiolipin Biosynthesis CL(i-13:0/a-17:0/i-12:0/i-17:0) (SMP56029); Cardiolipin Biosynthesis CL(i-13:0/a-17:0/i-12:0/i-18:0) (SMP56030); Cardiolipin Biosynthesis CL(i-13:0/a-17:0/i-12:0/i-19:0) (SMP56031); Cardiolipin Biosynthesis CL(i-13:0/a-17:0/i-12:0/i-20:0) (SMP56032); Cardiolipin Biosynthesis CL(i-13:0/a-17:0/i-12:0/i-21:0) (SMP56033); Cardiolipin Biosynthesis CL(i-13:0/a-17:0/i-12:0/i-22:0) (SMP56034); Cardiolipin Biosynthesis CL(i-13:0/a-17:0/i-12:0/i-24:0) (SMP56035); Cardiolipin Biosynthesis CL(i-13:0/a-17:0/i-13:0/18:2(9Z,11Z)) (SMP56036); Cardiolipin Biosynthesis CL(i-13:0/a-17:0/i-13:0/a-13:0) (SMP56037); Cardiolipin Biosynthesis CL(i-13:0/a-17:0/i-13:0/a-15:0) (SMP56038); Cardiolipin Biosynthesis CL(i-13:0/a-17:0/i-13:0/a-17:0) (SMP56039); Cardiolipin Biosynthesis CL(i-13:0/a-17:0/i-13:0/a-21:0) (SMP56040); Cardiolipin Biosynthesis CL(i-13:0/a-17:0/i-13:0/a-25:0) (SMP56041); Cardiolipin Biosynthesis CL(i-13:0/a-17:0/i-13:0/i-12:0) (SMP56042); Cardiolipin Biosynthesis CL(i-13:0/a-17:0/i-13:0/i-13:0) (SMP56043); Cardiolipin Biosynthesis CL(i-13:0/a-17:0/i-13:0/i-14:0) (SMP56044); Cardiolipin Biosynthesis CL(i-13:0/a-17:0/i-13:0/i-15:0) (SMP56045); Cardiolipin Biosynthesis CL(i-13:0/a-17:0/i-13:0/i-16:0) (SMP56046); Cardiolipin Biosynthesis CL(i-13:0/a-17:0/i-13:0/i-17:0) (SMP56047); Cardiolipin Biosynthesis CL(i-13:0/a-17:0/i-13:0/i-18:0) (SMP56048); Cardiolipin Biosynthesis CL(i-13:0/a-17:0/i-13:0/i-19:0) (SMP56049); Cardiolipin Biosynthesis CL(i-13:0/a-17:0/i-13:0/i-20:0) (SMP56050); Cardiolipin Biosynthesis CL(i-13:0/a-17:0/i-13:0/i-21:0) (SMP56051); Cardiolipin Biosynthesis CL(i-13:0/a-17:0/i-13:0/i-22:0) (SMP56052); Cardiolipin Biosynthesis CL(i-13:0/a-17:0/i-13:0/i-24:0) (SMP56053); Cardiolipin Biosynthesis CL(i-13:0/a-17:0/i-14:0/18:2(9Z,11Z)) (SMP56054); Cardiolipin Biosynthesis CL(i-13:0/a-17:0/i-14:0/a-13:0) (SMP56055); Cardiolipin Biosynthesis CL(i-13:0/a-17:0/i-14:0/a-15:0) (SMP56056); Cardiolipin Biosynthesis CL(i-13:0/a-17:0/i-14:0/a-17:0) (SMP56057); Cardiolipin Biosynthesis CL(i-13:0/a-17:0/i-14:0/a-21:0) (SMP56058); Cardiolipin Biosynthesis CL(i-13:0/a-17:0/i-14:0/a-25:0) (SMP56059); Cardiolipin Biosynthesis CL(i-13:0/a-17:0/i-14:0/i-12:0) (SMP56060); Cardiolipin Biosynthesis CL(i-13:0/a-17:0/i-14:0/i-13:0) (SMP56061); Cardiolipin Biosynthesis CL(i-13:0/a-17:0/i-14:0/i-14:0) (SMP56062); Cardiolipin Biosynthesis CL(i-13:0/a-17:0/i-14:0/i-15:0) (SMP56063); Cardiolipin Biosynthesis CL(i-13:0/a-17:0/i-14:0/i-16:0) (SMP56064); Cardiolipin Biosynthesis CL(i-13:0/a-17:0/i-14:0/i-17:0) (SMP56065); Cardiolipin Biosynthesis CL(i-13:0/a-17:0/i-14:0/i-18:0) (SMP56066); Cardiolipin Biosynthesis CL(i-13:0/a-17:0/i-14:0/i-19:0) (SMP56067); Cardiolipin Biosynthesis CL(i-13:0/a-17:0/i-14:0/i-20:0) (SMP56068); Cardiolipin Biosynthesis CL(i-13:0/a-17:0/i-14:0/i-21:0) (SMP56069); Cardiolipin Biosynthesis CL(i-13:0/a-17:0/i-14:0/i-22:0) (SMP56070); Cardiolipin Biosynthesis CL(i-13:0/a-17:0/i-14:0/i-24:0) (SMP56071); Cardiolipin Biosynthesis CL(i-13:0/a-17:0/i-15:0/18:2(9Z,11Z)) (SMP56072); Cardiolipin Biosynthesis CL(i-13:0/a-17:0/i-15:0/a-13:0) (SMP56073); Cardiolipin Biosynthesis CL(i-13:0/a-17:0/i-15:0/a-15:0) (SMP56074); Cardiolipin Biosynthesis CL(i-13:0/a-17:0/i-15:0/a-17:0) (SMP56075); Cardiolipin Biosynthesis CL(i-13:0/a-17:0/i-15:0/a-21:0) (SMP56076); Cardiolipin Biosynthesis CL(i-13:0/a-17:0/i-15:0/a-25:0) (SMP56077); Cardiolipin Biosynthesis CL(i-13:0/a-17:0/i-15:0/i-12:0) (SMP56078); Cardiolipin Biosynthesis CL(i-13:0/a-17:0/i-15:0/i-13:0) (SMP56079); Cardiolipin Biosynthesis CL(i-13:0/a-17:0/i-15:0/i-14:0) (SMP56080); Cardiolipin Biosynthesis CL(i-13:0/a-17:0/i-15:0/i-15:0) (SMP56081); Cardiolipin Biosynthesis CL(i-13:0/a-17:0/i-15:0/i-16:0) (SMP56082); Cardiolipin Biosynthesis CL(i-13:0/a-17:0/i-15:0/i-17:0) (SMP56083); Cardiolipin Biosynthesis CL(i-13:0/a-17:0/i-15:0/i-18:0) (SMP56084); Cardiolipin Biosynthesis CL(i-13:0/a-17:0/i-15:0/i-19:0) (SMP56085); Cardiolipin Biosynthesis CL(i-13:0/a-17:0/i-15:0/i-20:0) (SMP56086); Cardiolipin Biosynthesis CL(i-13:0/a-17:0/i-15:0/i-21:0) (SMP56087); Cardiolipin Biosynthesis CL(i-13:0/a-17:0/i-15:0/i-22:0) (SMP56088); Cardiolipin Biosynthesis CL(i-13:0/a-17:0/i-15:0/i-24:0) (SMP56089); Cardiolipin Biosynthesis CL(i-13:0/a-17:0/i-16:0/18:2(9Z,11Z)) (SMP56090); Cardiolipin Biosynthesis CL(i-13:0/a-17:0/i-16:0/a-13:0) (SMP56091); Cardiolipin Biosynthesis CL(i-13:0/a-17:0/i-16:0/a-15:0) (SMP56092); Cardiolipin Biosynthesis CL(i-13:0/a-17:0/i-16:0/a-17:0) (SMP56093); Cardiolipin Biosynthesis CL(i-13:0/a-17:0/i-16:0/a-21:0) (SMP56094); Cardiolipin Biosynthesis CL(i-13:0/a-17:0/i-16:0/a-25:0) (SMP56095); Cardiolipin Biosynthesis CL(i-13:0/a-17:0/i-16:0/i-12:0) (SMP56096); Cardiolipin Biosynthesis CL(i-13:0/a-17:0/i-16:0/i-13:0) (SMP56097); Cardiolipin Biosynthesis CL(i-13:0/a-17:0/i-16:0/i-14:0) (SMP56098); Cardiolipin Biosynthesis CL(i-13:0/a-17:0/i-16:0/i-15:0) (SMP56099); Cardiolipin Biosynthesis CL(i-13:0/a-17:0/i-16:0/i-16:0) (SMP56100); Cardiolipin Biosynthesis CL(i-13:0/a-17:0/i-16:0/i-17:0) (SMP56101); Cardiolipin Biosynthesis CL(i-13:0/a-17:0/i-16:0/i-18:0) (SMP56102); Cardiolipin Biosynthesis CL(i-13:0/a-17:0/i-16:0/i-19:0) (SMP56103); Cardiolipin Biosynthesis CL(i-13:0/a-17:0/i-16:0/i-20:0) (SMP56104); Cardiolipin Biosynthesis CL(i-13:0/a-17:0/i-16:0/i-21:0) (SMP56105); Cardiolipin Biosynthesis CL(i-13:0/a-17:0/i-16:0/i-22:0) (SMP56106); Cardiolipin Biosynthesis CL(i-13:0/a-17:0/i-16:0/i-24:0) (SMP56107); Cardiolipin Biosynthesis CL(i-13:0/a-17:0/i-17:0/18:2(9Z,11Z)) (SMP56108); Cardiolipin Biosynthesis CL(i-13:0/a-17:0/i-17:0/a-13:0) (SMP56109); Cardiolipin Biosynthesis CL(i-13:0/a-17:0/i-17:0/a-15:0) (SMP56110); Cardiolipin Biosynthesis CL(i-13:0/a-17:0/i-17:0/a-17:0) (SMP56111); Cardiolipin Biosynthesis CL(i-13:0/a-17:0/i-17:0/a-21:0) (SMP56112); Cardiolipin Biosynthesis CL(i-13:0/a-17:0/i-17:0/a-25:0) (SMP56113); Cardiolipin Biosynthesis CL(i-13:0/a-17:0/i-17:0/i-12:0) (SMP56114); Cardiolipin Biosynthesis CL(i-13:0/a-17:0/i-17:0/i-13:0) (SMP56115); Cardiolipin Biosynthesis CL(i-13:0/a-17:0/i-17:0/i-14:0) (SMP56116); Cardiolipin Biosynthesis CL(i-13:0/a-17:0/i-17:0/i-15:0) (SMP56117); Cardiolipin Biosynthesis CL(i-13:0/a-17:0/i-17:0/i-16:0) (SMP56118); Cardiolipin Biosynthesis CL(i-13:0/a-17:0/i-17:0/i-17:0) (SMP56119); Cardiolipin Biosynthesis CL(i-13:0/a-17:0/i-17:0/i-18:0) (SMP56120); Cardiolipin Biosynthesis CL(i-13:0/a-17:0/i-17:0/i-19:0) (SMP56121); Cardiolipin Biosynthesis CL(i-13:0/a-17:0/i-17:0/i-20:0) (SMP56122); Cardiolipin Biosynthesis CL(i-13:0/a-17:0/i-17:0/i-21:0) (SMP56123); Cardiolipin Biosynthesis CL(i-13:0/a-17:0/i-17:0/i-22:0) (SMP56124); Cardiolipin Biosynthesis CL(i-13:0/a-17:0/i-17:0/i-24:0) (SMP56125); Cardiolipin Biosynthesis CL(i-13:0/a-17:0/i-18:0/18:2(9Z,11Z)) (SMP56126); Cardiolipin Biosynthesis CL(i-13:0/a-17:0/i-18:0/a-13:0) (SMP56127); Cardiolipin Biosynthesis CL(i-13:0/a-17:0/i-18:0/a-15:0) (SMP56128); Cardiolipin Biosynthesis CL(i-13:0/a-17:0/i-18:0/a-17:0) (SMP56129); Cardiolipin Biosynthesis CL(i-13:0/a-17:0/i-18:0/a-21:0) (SMP56130); Cardiolipin Biosynthesis CL(i-13:0/a-17:0/i-18:0/a-25:0) (SMP56131)

Protein: Glycerol-3-phosphate acyltransferase 1, mitochondrial (gene GPAM, UniProt Q9HCL2, HMDBP00838, locus 10q25.2); also called GPAT-1 (part 55 of 163)